One subsystem of iJN1463_naringenin_corrected (SBGlab/introduccion_a_FLYCOP), a genome-scale metabolic model of Pseudomonas putida KT2440: 12 reactions and 5 genes.
The model file names no subsystems; reactions are grouped by the subsystem or pathway that their identifiers have in BiGG, VMH, KEGG or MetaCyc, so a group may be only a fragment of its pathway.

1. Asparagine racemase
   L-Asparagine ⇌ D Asparagine  (cytosol)
   Genes: PP_3722

2. Cysteine racemase
   L-Cysteine ⇌ D-Cysteine  (cytosol)
   Genes: PP_3722

3. Methionine racemase
   L-Methionine ⇌ D-Methionine  (cytosol)
   Genes: PP_3722

4. D Amino acid dehydrogenase  D met
   D-Methionine + FAD + H2O → 2-keto-4-methylthiobutyrate + FADH2 + Ammonium  (cytosol)
   Genes: PP_5270 or PP_4434 or PP_2246

5. D Amino acid dehydrogenase  tyr D
   FAD + H2O + D Tyrosine → 3-(4-Hydroxyphenyl)pyruvate + FADH2 + Ammonium  (cytosol)
   Genes: PP_5270 or PP_4434 or PP_2246

6. D Amino acid dehydrogenase  val D
   FAD + H2O + D Valine → 3-Methyl-2-oxobutanoate + FADH2 + Ammonium  (cytosol)
   Genes: PP_5270 or PP_4434 or PP_2246

7. D Amino acid dehydrogenase  arg D
   D-Arginine + FAD + H2O → FADH2 + Ammonium + 2-Oxoarginine  (cytosol)
   Genes: PP_5270 or PP_4434 or PP_2246

8. D Amino acid dehydrogenase  leu D
   FAD + D Leucine + H2O → 4-Methyl-2-oxopentanoate + FADH2 + Ammonium  (cytosol)
   Genes: PP_5270 or PP_4434 or PP_2246

9. D Amino acid dehydrogenase  orn D
   FAD + H2O + D-Ornithine → 5-Amino-2-oxopentanoate + FADH2 + Ammonium  (cytosol)
   Genes: PP_5270 or PP_4434 or PP_2246

10. D Amino acid dehydrogenase  pro D
   FAD + D-Proline → 1-Pyrroline-2-carboxylate + FADH2 + H+  (cytosol)
   Genes: PP_5270 or PP_4434 or PP_2246

11. Delta1 piperideine 2 carboxylate reductase
   1-Pyrroline-2-carboxylate + 2 H+ + NADPH → NADP+ + L-Proline  (cytosol)
   Genes: PP_3591

12. D Amino acid dehydrogenase  ser D
   FAD + H2O + D-Serine → FADH2 + Hydroxypyruvate + Ammonium  (cytosol)
   Genes: PP_5270 or PP_4434

Subsystem: Alternate Carbon and Nitrogen source, D Amino acids Metabolism